A KEGG organism pathway
Organism: Pseudomonas sp. MT-1 (Prokaryotes > Bacteria > other Gammaproteobacteria > Pseudomonas)
Derived from the reference map by orthology, which does not show that the pathway is active here.

## Reactions
* Homogentisate => 4-Maleylacetoacetate. Homogentisate + Oxygen <=> 4-Maleylacetoacetate (R02519, EC 1.13.11.5). Catalysed by homogentisate 1,2-dioxygenase: MT1_2211.
* 4-Maleylacetoacetate <=> 4-Fumarylacetoacetate (R03181, EC 5.2.1.2). Catalysed by maleylacetoacetate isomerase: MT1_3943.
* 4-Fumarylacetoacetate => Fumarate + Acetoacetate. Acetoacetate + Fumarate <=> 4-Fumarylacetoacetate + H2O (R01364, EC 3.7.1.2). Catalysed by fumarylacetoacetase: MT1_2212.
* Acrylic acid => Propenoyl-CoA. Acetyl-CoA + Acrylic acid <=> Acetate + Propenoyl-CoA (R05509, EC 2.8.3.12). Catalysed by glutaconate CoA-transferase, subunit A: MT1_2226; glutaconate CoA-transferase, subunit B: MT1_2227.

The pathway described above: Styrene degradation - Pseudomonas sp. MT-1
KEGG pathway psmt00643
Class: Metabolism > Xenobiotics biodegradation and metabolism
